A KEGG organism pathway
Organism: Rhodococcus sp. M8-35 (Prokaryotes > Bacteria > Actinomycetota > Rhodococcus)
Derived from the reference map by orthology, which does not show that the pathway is active here.
Only part of this genome's gene assignments is listed here.

Reactions
* Pyruvate => (S)-2-Acetolactate. (S)-2-Acetolactate + CO2 <=> 2 Pyruvate (R00226, EC 2.2.1.6). Catalysed by acetolactate synthase I/II/III large subunit: QWU03_06745; acetolactate synthase I/III small subunit: ilvN (QWU03_06740).
* 2-Oxobutanoate => (S)-2-Aceto-2-hydroxybutanoate. Pyruvate + 2-Oxobutanoate <=> (S)-2-Aceto-2-hydroxybutanoate + CO2 (R08648, EC 2.2.1.6). Catalysed by acetolactate synthase I/II/III large subunit: QWU03_06745; acetolactate synthase I/III small subunit: ilvN.
* L-Threonine => 2-Oxobutanoate. L-Threonine <=> 2-Oxobutanoate + Ammonia (R00996, EC 4.3.1.19). Catalysed by threonine dehydratase: ilvA (QWU03_05580).
* (R)-2-Methylmalate => 2-Methylmaleate. (R)-2-Methylmalate <=> 2-Methylmaleate + H2O (R03896, EC 4.2.1.35). Catalysed by 3-isopropylmalate/(R)-2-methylmalate dehydratase small subunit: leuD (QWU03_06665).
* 2-Methylmaleate => D-erythro-3-Methylmalate. 2-Methylmaleate + H2O <=> D-erythro-3-Methylmalate (R03898, EC 4.2.1.35). Catalysed by 3-isopropylmalate/(R)-2-methylmalate dehydratase small subunit: leuD.
* alpha-Isopropylmalate <=> 2-Isopropylmaleate. alpha-Isopropylmalate <=> 2-Isopropylmaleate + H2O (R03968, EC 4.2.1.33). Catalysed by 3-isopropylmalate/(R)-2-methylmalate dehydratase small subunit: leuD.
* (2R,3S)-3-Isopropylmalate <=> 2-Isopropylmaleate. (2R,3S)-3-Isopropylmalate <=> 2-Isopropylmaleate + H2O (R04001, EC 4.2.1.33). Catalysed by 3-isopropylmalate/(R)-2-methylmalate dehydratase small subunit: leuD.
* 3-Methyl-2-oxobutanoic acid <=> L-Valine. L-Valine + Pyruvate <=> 3-Methyl-2-oxobutanoic acid + L-Alanine (R01215, EC 2.6.1.66). Catalysed by alanine-synthesizing transaminase: QWU03_11550.

The pathway described above: Valine, leucine and isoleucine biosynthesis - Rhodococcus sp. M8-35
KEGG pathway rhmz00290
Class: Metabolism > Amino acid metabolism

Modules complete in this genome
* Isoleucine biosynthesis, threonine => 2-oxobutanoate => isoleucine (M00570)
